Butirosin and neomycin biosynthesis in Mycobacterium bovis (strain BCG / Pasteur 1173P2)
Subsystem of Path2Models BMID000000140720, a genome-scale metabolic model of Mycobacterium bovis (strain BCG / Pasteur 1173P2). It holds 1 reaction and 1 gene.
The model assigns no subsystems; reactions are grouped by the KEGG pathway of their KEGG reaction, so a group may be only a fragment of its pathway. Arrows are two-way because the pipeline did not curate directions.

reaction | equation | compartment | EC | gene rule | PMID
MNXR2720_i: ATP:D-glucose 6-phosphotransferase | H(+) + beta-D-glucose 6-phosphate(2-) + ADP ⇌ ATP + D-glucopyranose | intracellular | 2.7.1.1, 2.7.1.2 | BCG_0699 | -